Nitrogen metabolism - Escherichia coli O145:H28 RM13514 (EHEC)
KEGG pathway ecoo00910
Organism: Escherichia coli O145:H28 RM13514 (EHEC) (Prokaryotes > Bacteria > Enterobacteria > Escherichia)
Projected from a reference pathway through KEGG orthologs, so not all of it need apply to this organism.
Class: Metabolism > Energy metabolism

## Dissimilatory nitrate reduction, nitrate => ammonia (module M00530, complete in this genome)
1. Nitrate => Nitrite. Nitrite + Acceptor + H2O <=> Nitrate + Reduced acceptor (R00798, EC 1.7.99.-). Catalysed by nitrate reductase / nitrite oxidoreductase, alpha subunit: narG (ECRM13514_1593), narZ (ECRM13514_1934); nitrate reductase / nitrite oxidoreductase, beta subunit: narH (ECRM13514_1594), narY (ECRM13514_1935); nitrate reductase gamma subunit: narI (ECRM13514_1596), narV (ECRM13514_1937); nitrate reductase (cytochrome): napA (ECRM13514_2968); nitrate reductase (cytochrome), electron transfer subunit: napB (ECRM13514_2965). Alternatively: Nitrate + Hydroquinone <=> Nitrite + Quinone + H2O (R09497, EC 1.7.5.1). Catalysed by nitrate reductase / nitrite oxidoreductase, alpha subunit: narG, narZ; nitrate reductase / nitrite oxidoreductase, beta subunit: narH, narY; nitrate reductase gamma subunit: narI, narV. Alternatively: 2 Ferrocytochrome + Nitrate <=> 2 Ferricytochrome + Nitrite + H2O (R03071, EC 1.9.6.1). Catalysed by nitrate reductase (cytochrome): napA.
2. Nitrite => Ammonia. Ammonia + 3 NAD+ + 2 H2O <=> Nitrite + 3 NADH + 3 H+ (R00787, EC 1.7.1.15). Catalysed by nitrite reductase (NADH) large subunit: nirB (ECRM13514_4315); nitrite reductase (NADH) small subunit: nirD (ECRM13514_4316). Alternatively: Ammonia + 2 H2O + 6 Ferricytochrome c <=> Nitrite + 6 Ferrocytochrome c + 6 H+ (R05712, EC 1.7.2.2). Catalysed by nitrite reductase (cytochrome c-552): nrfA (ECRM13514_5279).

## Further reactions
Carbamoyl phosphate => Carbamate. ATP + Carbamate <=> ADP + Carbamoyl phosphate (R01395, EC 2.7.2.2). Catalysed by carbamate kinase: arcC (ECRM13514_0316), yahI (ECRM13514_0527), yqeA (ECRM13514_3729).
Ammonia => L-Glutamine. ATP + L-Glutamate + Ammonia <=> ADP + Orthophosphate + L-Glutamine (R00253, EC 6.3.1.2). Catalysed by glutamine synthetase: glnA (ECRM13514_4943).
L-Glutamate <=> Ammonia. L-Glutamate + NADP+ + H2O <=> 2-Oxoglutarate + Ammonia + NADPH + H+ (R00248, EC 1.4.1.13, 1.4.1.4). Catalysed by glutamate dehydrogenase (NADP+): gdhA (ECRM13514_2259); glutamate synthase (NADPH) large chain: gltB (ECRM13514_4171); glutamate synthase (NADPH) small chain: gltD (ECRM13514_4172).
L-Glutamine => L-Glutamate. 2 L-Glutamate + NADP+ <=> L-Glutamine + 2-Oxoglutarate + NADPH + H+ (R00114, EC 1.4.1.13). Catalysed by glutamate synthase (NADPH) large chain: gltB; glutamate synthase (NADPH) small chain: gltD.
CO2 => HCO3-. HCO3- + H+ <=> CO2 + H2O (R10092, EC 4.2.1.1). Catalysed by carbonic anhydrase: yadF (ECRM13514_0129), cynT (ECRM13514_0511).
HCO3- + Cyanate => Carbamate. Cyanate + H+ + HCO3- <=> CO2 + Carbamate (R03546, EC 4.2.1.104). Catalysed by cyanate lyase: cynS (ECRM13514_0510).
Hydroxylamine => Ammonia. Ammonia + NAD+ + H2O <=> Hydroxylamine + NADH + H+ (R00143, EC 1.7.99.1). Catalysed by hydroxylamine reductase: ybjW (ECRM13514_0958).

## Other genes on the map
narK (ECRM13514_1592): Nitrate/nitrite transporter [K02575]
narU (ECRM13514_1933): Nitrate/nitrite transporter [K02575]

## Modules complete in this genome
Dissimilatory nitrate reduction, nitrate => ammonia (M00530)
